Pathway: Glycolysis / Gluconeogenesis - Thermococcus sp. AM4
KEGG pathway tha00010
Organism: Thermococcus sp. AM4 (Prokaryotes > Archaea > Methanobacteriota > Thermococcus)
Projected from a reference pathway through KEGG orthologs, so not all of it need apply to this organism.
Class: Metabolism > Carbohydrate metabolism

[Glycolysis (Embden-Meyerhof pathway), glucose => pyruvate (module M00001, complete in this genome)]
1. alpha-D-Glucose => alpha-D-Glucose 6-phosphate. alpha-D-Glucose + ADP <=> alpha-D-Glucose 6-phosphate + AMP (R09085, EC 2.7.1.147). Catalysed by ADP-dependent phosphofructokinase/glucokinase: TAM4_1728, TAM4_738.
2. alpha-D-Glucose 6-phosphate <=> D-Fructose 6-phosphate (R13199, EC 5.3.1.9). Catalysed by glucose-6-phosphate isomerase, archaeal: TAM4_2347.
3. D-Fructose 6-phosphate => D-Fructose 1,6-bisphosphate. ADP + D-Fructose 6-phosphate <=> AMP + D-Fructose 1,6-bisphosphate (R05805, EC 2.7.1.146). Catalysed by ADP-dependent phosphofructokinase/glucokinase: TAM4_1728, TAM4_738.
4. D-Fructose 1,6-bisphosphate <=> Glycerone phosphate + D-Glyceraldehyde 3-phosphate (R01068, EC 4.1.2.13). Catalysed by fructose 1,6-bisphosphate aldolase/phosphatase: TAM4_1210; fructose-bisphosphate aldolase, class I: TAM4_1624.
5. Glycerone phosphate <=> D-Glyceraldehyde 3-phosphate. D-Glyceraldehyde 3-phosphate <=> Glycerone phosphate (R01015, EC 5.3.1.1). Catalysed by triosephosphate isomerase (TIM): TAM4_1330.
6. D-Glyceraldehyde 3-phosphate <=> 3-Phospho-D-glyceroyl phosphate. D-Glyceraldehyde 3-phosphate + Orthophosphate + NAD+ <=> 3-Phospho-D-glyceroyl phosphate + NADH + H+ (R01061, EC 1.2.1.59). Catalysed by glyceraldehyde-3-phosphate dehydrogenase (NAD(P)+) (phosphorylating): TAM4_1537. Alternatively: D-Glyceraldehyde 3-phosphate + Orthophosphate + NADP+ <=> 3-Phospho-D-glyceroyl phosphate + NADPH + H+ (R01063, EC 1.2.1.59). Catalysed by glyceraldehyde-3-phosphate dehydrogenase (NAD(P)+) (phosphorylating): TAM4_1537.
7. 3-Phospho-D-glyceroyl phosphate <=> 3-Phospho-D-glycerate. ATP + 3-Phospho-D-glycerate <=> ADP + 3-Phospho-D-glyceroyl phosphate (R01512, EC 2.7.2.3). Catalysed by phosphoglycerate kinase: TAM4_1988.
  Alternative to steps 6-7: D-Glyceraldehyde 3-phosphate => 3-Phospho-D-glycerate. D-Glyceraldehyde 3-phosphate + H2O + 2 Oxidized ferredoxin <=> 3-Phospho-D-glycerate + 2 H+ + 2 Reduced ferredoxin (R07159, EC 1.2.7.6). Catalysed by glyceraldehyde-3-phosphate dehydrogenase (ferredoxin): TAM4_1410.
8. 3-Phospho-D-glycerate <=> 2-Phospho-D-glycerate. 2-Phospho-D-glycerate <=> 3-Phospho-D-glycerate (R01518, EC 5.4.2.12). Catalysed by 2,3-bisphosphoglycerate-independent phosphoglycerate mutase: TAM4_869.
9. 2-Phospho-D-glycerate <=> Phosphoenolpyruvate. 2-Phospho-D-glycerate <=> Phosphoenolpyruvate + H2O (R00658, EC 4.2.1.11). Catalysed by enolase 1/2/3: TAM4_1197, TAM4_204.
10. Phosphoenolpyruvate => Pyruvate. ATP + Pyruvate <=> ADP + Phosphoenolpyruvate (R00200, EC 2.7.1.40). Catalysed by pyruvate kinase: TAM4_1686.

[Gluconeogenesis, oxaloacetate => fructose-6P (module M00003, complete in this genome)]
1. Oxaloacetate => Phosphoenolpyruvate. GTP + Oxaloacetate <=> GDP + Phosphoenolpyruvate + CO2 (R00431, EC 4.1.1.32). Catalysed by phosphoenolpyruvate carboxykinase (GTP): TAM4_1562. Alternatively: ITP + Oxaloacetate <=> IDP + Phosphoenolpyruvate + CO2 (R00726, EC 4.1.1.32). Catalysed by phosphoenolpyruvate carboxykinase (GTP): TAM4_1562.
2. Phosphoenolpyruvate <=> 2-Phospho-D-glycerate. Reaction R00658 (TAM4_1197, TAM4_204), as in step 9 of module M00001.
3. 2-Phospho-D-glycerate <=> 3-Phospho-D-glycerate. Reaction R01518 (TAM4_869), as in step 8 of module M00001.
4. 3-Phospho-D-glycerate <=> 3-Phospho-D-glyceroyl phosphate. Reaction R01512 (TAM4_1988), as in step 7 of module M00001.
5. 3-Phospho-D-glyceroyl phosphate <=> D-Glyceraldehyde 3-phosphate. Reaction R01061 (TAM4_1537), as in step 6 of module M00001. Alternatively: Reaction R01063 (TAM4_1537), as in step 6 of module M00001.
6. D-Glyceraldehyde 3-phosphate <=> Glycerone phosphate. Reaction R01015 (TAM4_1330), as in step 5 of module M00001.
7. Glycerone phosphate + D-Glyceraldehyde 3-phosphate <=> D-Fructose 1,6-bisphosphate. Reaction R01068 (TAM4_1210, TAM4_1624), as in step 4 of module M00001.
8. D-Fructose 1,6-bisphosphate => D-Fructose 6-phosphate. D-Fructose 1,6-bisphosphate + H2O <=> D-Fructose 6-phosphate + Orthophosphate (R00762, EC 3.1.3.11). Catalysed by fructose 1,6-bisphosphate aldolase/phosphatase: TAM4_1210.

[Further reactions]
  Pyruvate <=> Acetyl-CoA. 2 Reduced ferredoxin + Acetyl-CoA + CO2 + 2 H+ <=> 2 Oxidized ferredoxin + Pyruvate + CoA (R01196, EC 1.2.7.1, 1.2.7.11). Catalysed by pyruvate ferredoxin oxidoreductase alpha subunit: TAM4_1335; pyruvate ferredoxin oxidoreductase beta subunit: TAM4_1386; pyruvate ferredoxin oxidoreductase delta subunit: TAM4_1397; 2-oxoglutarate/2-oxoacid ferredoxin oxidoreductase subunit alpha: TAM4_1882, TAM4_2160; 2-oxoglutarate/2-oxoacid ferredoxin oxidoreductase subunit beta: TAM4_1941, TAM4_2188; 2-oxoisovalerate/pyruvate ferredoxin oxidoreductase gamma subunit: TAM4_1107.
  beta-D-Glucose <=> beta-D-Glucose 6-phosphate. beta-D-Glucose + ADP <=> beta-D-Glucose 6-phosphate + AMP (R09086, EC 2.7.1.147). Catalysed by ADP-dependent phosphofructokinase/glucokinase: TAM4_1728, TAM4_738.
  alpha-D-Glucose 6-phosphate <=> beta-D-Glucose 6-phosphate (R02739, EC 5.3.1.9). Catalysed by glucose-6-phosphate isomerase, archaeal: TAM4_2347.
  alpha-D-Glucose 6-phosphate <=> beta-D-Fructose 6-phosphate (R02740, EC 5.3.1.9). Catalysed by glucose-6-phosphate isomerase, archaeal: TAM4_2347.
  Pyruvate <=> Phosphoenolpyruvate. ATP + Pyruvate + H2O <=> AMP + Phosphoenolpyruvate + Orthophosphate (R00199, EC 2.7.9.2). Catalysed by pyruvate, water dikinase: TAM4_928.
  Acetyl-CoA => Acetate. ATP + Acetate + CoA <=> ADP + Acetyl-CoA + Orthophosphate (R00229, EC 6.2.1.13). Catalysed by acetate---CoA ligase (ADP-forming) subunit alpha: TAM4_1034, TAM4_1433, TAM4_1967, TAM4_531; acetate---CoA ligase (ADP-forming) subunit beta: TAM4_2077, TAM4_583.
  Acetate => Acetyl-CoA. ATP + Acetate + CoA <=> AMP + Diphosphate + Acetyl-CoA (R00235, EC 6.2.1.1). Catalysed by acetyl-CoA synthetase: TAM4_1436.
  D-Glucose 1-phosphate <=> alpha-D-Glucose 6-phosphate (R00959, EC 5.4.2.2). Catalysed by phosphomannomutase / phosphoglucomutase: TAM4_546.

[Modules complete in this genome]
  Glycolysis, core module involving three-carbon compounds (M00002)
  Gluconeogenesis, oxaloacetate => fructose-6P (M00003)
  Glycolysis (Embden-Meyerhof pathway), glucose => pyruvate (M00001)
  Pyruvate oxidation, pyruvate => acetyl-CoA (M00307)
